Streptomycin biosynthesis in Lentilactobacillus parafarraginis F0439
Subsystem of Lactobacillus parafarraginis F0439 (Tjmoutinho/Lactobacillus), a genome-scale metabolic model of Lentilactobacillus parafarraginis F0439. It holds 4 reactions and 5 genes.
The model file names no subsystems; reactions are grouped by the subsystem or pathway that their identifiers have in BiGG, VMH, KEGG or MetaCyc, so a group may be only a fragment of its pathway.

1. dTDPglucose 4,6-hydro-lyase, EC 4.2.1.46
   dTDPglucose => H2O + dTDP-4-oxo-6-deoxy-D-glucose  (cytosol)
   Genes: 797515_._3_._peg_._1046

2. 1D-myo-Inositol 3-phosphate phosphohydrolase, EC 3.1.3.25
   H2O + Inositol 3-phosphate => Phosphate + L-Inositol  (cytosol)
   Genes: 797515_._3_._peg_._312

3. ATP:streptomycin 6-phosphotransferase, EC 2.7.1.72
   ATP + Streptomycin <=> ADP + Streptomycin 6-phosphate  (cytosol)
   Genes: 797515_._3_._peg_._1101 or 797515_._3_._peg_._2704

4. ATP:D-glucose 6-phosphotransferase, EC 2.7.1.1, 2.7.1.2
   ATP + D-Glucose <=> ADP + H+ + D-glucose-6-phosphate  (cytosol)
   Genes: 797515_._3_._peg_._842

Genes: 797515_._3_._peg_._1046, 797515_._3_._peg_._312, 797515_._3_._peg_._1101, 797515_._3_._peg_._2704, 797515_._3_._peg_._842